Path2Models BMID000000141737: Valine, leucine and isoleucine degradation
Organism: Francisella tularensis subsp. holarctica (strain FTNF002-00 / FTA)
12 reactions and 8 genes.
The model assigns no subsystems; reactions are grouped by the KEGG pathway of their KEGG reaction, so a group may be only a fragment of its pathway. Arrows are two-way because the pipeline did not curate directions.

reaction | equation | compartment | EC | gene rule | PMID
acetyl-CoA:propanoyl-CoA 2-C-acetyltransferase | CoA + 2-methylacetoacetyl-CoA(4-) <-> acetyl-CoA(4-) + propionyl-CoA(4-) | intracellular | 2.3.1.16, 2.3.1.9 | FTA_0617 | -
L-Isoleucine:oxygen oxidoreductase (deaminating) | H2O + L-isoleucine zwitterion + dioxygen <-> NH4(+) + hydrogen peroxide + (S)-3-methyl-2-oxovalerate | intracellular | 1.4.3.2 | FTA_0142 | -
L-Isoleucine:2-oxoglutarate aminotransferase | 2-oxoglutarate + L-isoleucine zwitterion <-> (S)-3-methyl-2-oxovalerate + L-glutamate | intracellular | 2.6.1.42, 2.6.1.67 | FTA_0142 | -
R07603 | 2 H(+) + (S)-3-methyl-2-oxovalerate + Thiamine diphosphate <-> CO(2) + 2-Methyl-1-hydroxybutyl-TPP | intracellular | 1.2.4.4 | FTA_0330 | -
R07604 | H(+) + [Dihydrolipoyllysine-residue (2-methylpropanoyl)transferase] S-(2-methylbutanoyl)dihydrolipoyllysine + Thiamine diphosphate <-> 2-Methyl-1-hydroxybutyl-TPP + Enzyme N6-(lipoyl)lysine | intracellular | 1.2.4.4 | FTA_0330 | -
enzyme N6-(dihydrolipoyl)lysine:NAD+ oxidoreductase | H(+) + NADH(2-) + Enzyme N6-(lipoyl)lysine <-> dihydrolipoylprotein + NAD(+) | intracellular | 1.8.1.4 | FTA_0330 or FTA_1889 or FTA_1890 or FTA_0328 or FTA_0329 | -
(S)-2-methylbutanoyl-CoA:enzyme N6-(dihydrolipoyl)lysine S-(2-methylbutanoyl)transferase | dihydrolipoylprotein + 2-methylbutanoyl-CoA <-> CoA + [Dihydrolipoyllysine-residue (2-methylpropanoyl)transferase] S-(2-methylbutanoyl)dihydrolipoyllysine | intracellular | 2.3.1.168 | FTA_0330 | -
(S)-Methylmalonate semialdehyde:NAD+ oxidoreductase | H2O + NAD(+) + (S)-methylmalonate semialdehyde <-> 2 H(+) + NADH(2-) + methylmalonate(2-) | intracellular | 1.2.1.3 | FTA_1064 | -
L-leucine:NAD+ oxidoreductase (deaminating) | H(+) + NADH(2-) + NH4(+) + 4-methyl-2-oxopentanoate <-> L-leucine zwitterion + H2O + NAD(+) | intracellular | 1.4.1.9 | FTA_0142 | -
L-Leucine:2-oxoglutarate aminotransferase | 4-methyl-2-oxopentanoate + L-glutamate <-> L-leucine zwitterion + 2-oxoglutarate | intracellular | 2.6.1.42, 2.6.1.6, 2.6.1.67 | FTA_0142 | -
L-Valine:2-oxoglutarate aminotransferase | 3-methyl-2-oxobutanoate + L-glutamate <-> L-valine zwitterion + 2-oxoglutarate | intracellular | 2.6.1.42, 2.6.1.6 | FTA_0142 | -
L-Valine:NAD+ oxidoreductase(deaminating) | H(+) + NADH(2-) + NH4(+) + 3-methyl-2-oxobutanoate <-> L-valine zwitterion + H2O + NAD(+) | intracellular | 1.4.1.23, 1.4.1.9 | FTA_0142 | -